Lactobacillus reuteri strain KLR3006 (Tjmoutinho/Lactobacillus): genome-scale metabolic model of Limosilactobacillus reuteri
File 1598.307.xml in the GitHub repository Tjmoutinho/Lactobacillus.

The model has 1039 reactions, 1135 metabolites and 506 genes. Metabolites by compartment: cytosol 1053, extracellular 82.
The model file names no subsystems; reactions are grouped by the subsystem or pathway that their identifiers have in BiGG, VMH, KEGG or MetaCyc, so a group may be only a fragment of its pathway.

Subsystems (reactions, genes):
- Reactions with no subsystem: 276, 202
- Transport: 90, 63
- Exchange and demand reactions: 83, 0
- Purine metabolism: 51, 42
- Pyrimidine metabolism: 43, 37
- Porphyrin and chlorophyll metabolism: 22, 12
- Glycolysis / Gluconeogenesis: 19, 30
- Arginine and proline metabolism: 18, 13
- Fatty acid biosynthesis: 18, 4
- Pentose phosphate pathway: 17, 20
- Galactose metabolism: 15, 11
- Fatty acid elongation: 13, 2
- Pantothenate and CoA biosynthesis: 12, 10
- Pentose and glucuronate interconversions: 12, 16
- Glycine, serine and threonine metabolism: 12, 16
- Amino sugar and nucleotide sugar metabolism: 11, 12
- Nicotinate and nicotinamide metabolism: 11, 10
- Folate biosynthesis: 10, 6
- Alanine, aspartate and glutamate metabolism: 10, 12
- Cysteine and methionine metabolism: 10, 14
- Propanoate metabolism: 9, 16
- Glycerophospholipid metabolism: 9, 6
- One carbon pool by folate: 9, 6
- Terpenoid backbone biosynthesis: 9, 9
- Pyruvate metabolism: 9, 18
- Ubiquinone and other terpenoid-quinone biosynthesis: 9, 5
- Riboflavin metabolism: 8, 6
- Peptidoglycan biosynthesis: 7, 4
- Streptomycin biosynthesis: 7, 12
- Lysine biosynthesis: 7, 4
- Thiamine metabolism: 7, 7
- Fructose and mannose metabolism: 7, 7
- Naphthalene degradation: 7, 5
- Starch and sucrose metabolism: 6, 5
- Primary bile acid biosynthesis: 6, 4
- Anthocyanin biosynthesis: 6, 1
- Phenylalanine metabolism: 5, 5
- Vitamin B6 metabolism: 5, 2
- Valine, leucine and isoleucine degradation: 5, 2
- Histidine metabolism: 5, 5
- Glutathione metabolism: 4, 6
- Benzoate degradation: 4, 4
- Phenylpropanoid biosynthesis: 4, 1
- Glycerolipid metabolism: 4, 7
- Atrazine degradation: 4, 3
- Geraniol degradation: 4, 2
- Retinol metabolism: 4, 5
- Glyoxylate and dicarboxylate metabolism: 4, 5
- Limonene and pinene degradation: 3, 2
- Methane metabolism: 3, 4
- alpha-Linolenic acid metabolism: 3, 1
- Inositol phosphate metabolism: 3, 2
- Fatty Acid Degradation: 3, 6
- Butanoate metabolism: 3, 2
- Polycyclic aromatic hydrocarbon degradation: 3, 2
- Lysine degradation: 3, 3
- Drug metabolism - cytochrome P450: 3, 4
- Tryptophan metabolism: 3, 2
- Xylene degradation: 3, 2
- D-Glutamine and D-glutamate metabolism: 3, 3
- Citrate cycle (TCA cycle): 2, 2
- Phenylalanine, tyrosine and tryptophan biosynthesis: 2, 1
- Ascorbate and aldarate metabolism: 2, 6
- Taurine and hypotaurine metabolism: 2, 3
- Steroid biosynthesis: 2, 1
- Carbon fixation in photosynthetic organisms: 2, 2
- Aminobenzoate degradation: 2, 2
- Ether lipid metabolism: 2, 1
- superpathway of chorismate metabolism: 2, 1
- Chloroalkane and chloroalkene degradation: 2, 4
- Valine, leucine and isoleucine biosynthesis: 2, 2
- adenosylcobalamin biosynthesis II (aerobic): 2, 1
- D-Alanine metabolism: 2, 2
- Carotenoid biosynthesis: 2, 2
- Zeatin biosynthesis: 2, 1
- Drug metabolism - other enzymes: 2, 2
- S-adenosyl-L-methionine cycle I: 1, 1
- Ethylbenzene degradation: 1, 1
- (aminomethyl)phosphonate degradation: 1, 1
- Phosphonate and phosphinate metabolism: 1, 1
- pyruvate fermentation to opines: 1, 1
- L-proline biosynthesis II (from arginine): 1, 1
- fructan biosynthesis: 1, 2
- glycerol degradation I: 1, 1
- citrate lyase activation: 1, 1
- Clavulanic acid biosynthesis: 1, 2
- acetyl-CoA fermentation to butanoate II: 1, 1
- Synthesis and degradation of ketone bodies: 1, 1
- 1,3-propanediol biosynthesis (engineered): 1, 1
- Lipoic acid metabolism: 1, 1
- succinoglycan biosynthesis: 1, 1
- DDT degradation: 1, 1
- Flavone and flavonol biosynthesis: 1, 1
- rubber biosynthesis: 1, 1
- beta-Alanine metabolism: 1, 2
- Nitrogen metabolism: 1, 1
- sophoraflavanone G biosynthesis: 1, 1
- heterolactic fermentation: 1, 1
- ATP biosynthesis: 1, 4
- Dioxin degradation: 1, 1
- Lipopolysaccharide biosynthesis: 1, 1
- superpathway of methylglyoxal degradation: 1, 4
- aerobic respiration I (cytochrome c): 1, 1
- dibenzothiophene desulfurization: 1, 1
- Toluene degradation: 1, 1
- Cyanoamino acid metabolism: 1, 1
- Metabolism of xenobiotics by cytochrome P450: 1, 4
- Glycosphingolipid biosynthesis - ganglio series: 1, 1
- L-methionine salvage from L-homocysteine: 1, 1
- L-lysine biosynthesis V: 1, 1
- Styrene degradation: 1, 1
- C5-Branched dibasic acid metabolism: 1, 1
- Tyrosine metabolism: 1, 4
- sedoheptulose bisphosphate bypass: 1, 2
- pentose phosphate pathway (oxidative branch) I: 1, 1
- 2'-deoxymugineic acid phytosiderophore biosynthesis: 1, 1
- superpathway of pentose and pentitol degradation: 1, 1
- enterobacterial common antigen biosynthesis: 1, 0
- poly(ribitol phosphate) wall teichoic acid biosynthesis I (B. subtilis): 1, 0
- L-isoleucine degradation I: 1, 0

Biomass reaction GramPositiveBiomass auto biomass: 41.2914 ATP + 0.00793966 NAD + 0.00793966 NADP + 0.00793966 CoA + 0.00793966 FAD + 0.00793966 Pyridoxal phosphate + 0.00793966 S-Adenosyl-L-methionine + 0.261005 L-Glutamate + 0.00793966 Heme + 0.00793966 Mn2+ + 0.409331 Glycine + 0.00793966 Zn2+ + 0.267561 L-Alanine + 0.0424026 GTP + 0.323695 L-Lysine + 0.148326 L-Aspartate + 0.00793966 GSH + 0.00793966 Sulfate + 0.193398 L-Arginine + 0.0261242 CTP + 0.261005 L-Glutamine + 0.216753 L-Serine + 0.00793966 TPP + 0.00793966 Cu2+ + 0.113498 L-Methionine + 0.0282247 UTP + 0.00793966 Ca2+ + 0.0544956 L-Tryptophan + 0.176189 L-Phenylalanine + 41.257 H+ + 0.11104 L-Tyrosine + 0.056954 L-Cysteine + 0.00793966 Tetrahydrofolate + 0.00793966 Cl- + 0.34746 L-Leucine + 0.0164914 dATP + 0.00793966 Putrescine + 0.0819482 L-Histidine + 0.161028 L-Proline + 0.148326 L-Asparagine + 0.00793966 Co2+ + 0.307716 L-Valine + 0.186842 L-Threonine + 0.00793966 Calomide + 0.00793966 10-Formyltetrahydrofolate + 0.00793966 K+ + 0.00793966 Riboflavin + 0.0103851 dGTP + 0.00793966 Mg + 0.00793966 Spermidine + 0.270429 L-Isoleucine + 0.00793966 5-Methyltetrahydrofolate + 0.0103851 dCTP + 0.0164914 TTP + 0.00793966 Siroheme + 0.00180606 Bactoprenyl diphosphate + 0.00793966 Fe2+ + 0.00793966 fe3 + 0.00180606 tcam + 0.00793966 ACP + 0.00793966 2-Demethylmenaquinone 8 + 0.00793966 Menaquinone 8 + 0.00858713 phosphatidylethanolamine dioctadecanoyl + 0.00858713 Phosphatidylglycerol dioctadecanoyl + 0.00793966 Ubiquinone-8 + 0.00180606 Peptidoglycan polymer (n subunits) + 0.00180606 glycerol teichoic acid (n=45), linked, unsubstituted + 0.00180606 glycerol teichoic acid (n=45), linked, D-ala substituted + 0.00180606 glycerol teichoic acid (n=45), linked, glucose substituted + 0.00858713 Diisoheptadecanoylphosphatidylethanolamine + 0.00858713 Dianteisoheptadecanoylphosphatidylethanolamine + 0.00858713 Diisoheptadecanoylphosphatidylglycerol + 0.00858713 Dianteisoheptadecanoylphosphatidylglycerol + 0.00180606 Stearoyllipoteichoic acid (n=24), linked, unsubstituted + 0.00180606 Isoheptadecanoyllipoteichoic acid (n=24), linked, unsubstituted + 0.00180606 Anteisoheptadecanoyllipoteichoic acid (n=24), linked, unsubstituted + 0.00180606 Stearoyllipoteichoic acid (n=24), linked, glucose substituted + 0.00180606 Isoheptadecanoyllipoteichoic acid (n=24), linked, glucose substituted + 0.00180606 Anteisoheptadecanoyllipoteichoic acid (n=24), linked, glucose substituted + 0.00180606 Stearoyllipoteichoic acid (n=24), linked, N-acetyl-D-glucosamine + 0.00180606 Isoheptadecanoyllipoteichoic acid (n=24), linked, N-acetyl-D-glucosamine + 0.00180606 Anteisoheptadecanoyllipoteichoic acid (n=24), linked, N-acetyl-D-glucosamine + 0.00180606 Stearoyllipoteichoic acid (n=24), linked, D-alanine substituted + 0.00180606 Isoheptadecanoyllipoteichoic acid (n=24), linked, D-alanine substituted + 0.00180606 Anteisoheptadecanoyllipoteichoic acid (n=24), linked, D-alanine substituted + 0.00858713 Stearoylcardiolipin (B. subtilis) + 0.00858713 Isoheptadecanoylcardiolipin (B. subtilis) + 0.00858713 Anteisoheptadecanoylcardiolipin (B. subtilis) + Protein biosynthesis + DNA replication + RNA transcription => 45.354 H2O + 41.257 ADP + 41.2491 Phosphate + 0.184899 PPi + 0.00793966 Dimethylbenzimidazole + 0.00793966 Cobinamide + Biomass + 0.00793966 apo-ACP + 0.00722423 Peptidoglycan polymer (n-1 subunits)